Microbial metabolism in diverse environments - Brucella abortus bv. 9 C68 (part 1 of 2)
KEGG pathway babu01120
Organism: Brucella abortus bv. 9 C68 (Prokaryotes > Bacteria > Alphaproteobacteria > Brucella)
Genes are placed on KEGG's reference pathway by orthology. The organism may not use every step.
Class: Pathway map

## Pentose phosphate pathway (Pentose phosphate cycle) (module M00004, complete in this genome)
1. beta-D-Glucose 6-phosphate <=> D-Glucono-1,5-lactone 6-phosphate. beta-D-Glucose 6-phosphate + NADP+ <=> D-Glucono-1,5-lactone 6-phosphate + NADPH + H+ (R02736, EC 1.1.1.363, 1.1.1.49). Catalysed by glucose-6-phosphate 1-dehydrogenase: zwf (DK53_2450). Alternatively: beta-D-Glucose 6-phosphate + NAD+ <=> D-Glucono-1,5-lactone 6-phosphate + NADH + H+ (R10907, EC 1.1.1.363). Catalysed by glucose-6-phosphate 1-dehydrogenase: zwf.
2. D-Glucono-1,5-lactone 6-phosphate <=> 6-Phospho-D-gluconate. D-Glucono-1,5-lactone 6-phosphate + H2O <=> 6-Phospho-D-gluconate (R02035, EC 3.1.1.31). Catalysed by 6-phosphogluconolactonase: pgl (DK53_2449).
3. 6-Phospho-D-gluconate <=> D-Ribulose 5-phosphate. 6-Phospho-D-gluconate + NADP+ <=> D-Ribulose 5-phosphate + CO2 + NADPH + H+ (R01528, EC 1.1.1.44). Catalysed by 6-phosphogluconate dehydrogenase: gnd (DK53_3027). Alternatively: 6-Phospho-D-gluconate + NAD+ <=> D-Ribulose 5-phosphate + CO2 + NADH + H+ (R10221, EC 1.1.1.343). Catalysed by 6-phosphogluconate dehydrogenase: gnd.
4. D-Ribulose 5-phosphate <=> D-Xylulose 5-phosphate (R01529, EC 5.1.3.1). Catalysed by ribulose-phosphate 3-epimerase: rpe (DK53_846).
5. From the product of step 3: D-Ribulose 5-phosphate <=> D-Ribose 5-phosphate. D-Ribose 5-phosphate <=> D-Ribulose 5-phosphate (R01056, EC 5.3.1.6). Catalysed by ribose 5-phosphate isomerase A: rpiA (DK53_997).
6. D-Ribose 5-phosphate + D-Xylulose 5-phosphate <=> Sedoheptulose 7-phosphate + D-Glyceraldehyde 3-phosphate. Sedoheptulose 7-phosphate + D-Glyceraldehyde 3-phosphate <=> D-Ribose 5-phosphate + D-Xylulose 5-phosphate (R01641, EC 2.2.1.1). Catalysed by transketolase: tkt (DK53_1672).
7. Sedoheptulose 7-phosphate + D-Glyceraldehyde 3-phosphate <=> D-Erythrose 4-phosphate + D-Fructose 6-phosphate (R08575, EC 2.2.1.2). Catalysed by transaldolase: fsa (DK53_1737).
8. D-Erythrose 4-phosphate + D-Xylulose 5-phosphate <=> D-Fructose 6-phosphate + D-Glyceraldehyde 3-phosphate. D-Fructose 6-phosphate + D-Glyceraldehyde 3-phosphate <=> D-Erythrose 4-phosphate + D-Xylulose 5-phosphate (R01067, EC 2.2.1.1). Catalysed by transketolase: tkt.
9. D-Fructose 6-phosphate <=> alpha-D-Glucose 6-phosphate. alpha-D-Glucose 6-phosphate <=> D-Fructose 6-phosphate (R13199, EC 5.3.1.9). Catalysed by glucose-6-phosphate isomerase: DK53_326.
10. alpha-D-Glucose 6-phosphate <=> beta-D-Glucose 6-phosphate (R02739, EC 5.3.1.9). Catalysed by glucose-6-phosphate isomerase: DK53_326.

## Denitrification, nitrate => nitrogen (module M00529, complete in this genome)
1. Nitrate <=> Nitrite. Nitrite + Acceptor + H2O <=> Nitrate + Reduced acceptor (R00798, EC 1.7.99.-). Catalysed by nitrate reductase / nitrite oxidoreductase, alpha subunit: DK53_2854; nitrate reductase / nitrite oxidoreductase, beta subunit: narH (DK53_2855); nitrate reductase gamma subunit: narI (DK53_2857).
2. Nitrite <=> Nitric oxide. Nitric oxide + H2O + Ferricytochrome c <=> Nitrite + Ferrocytochrome c + H+ (R00783, EC 1.7.2.1). Catalysed by nitrite reductase (NO-forming): nirK (DK53_2890). Alternatively: Nitric oxide + H2O + Oxidized azurin <=> Nitrite + Reduced azurin + H+ (R00785, EC 1.7.2.1). Catalysed by nitrite reductase (NO-forming): nirK.
3. Nitric oxide <=> Nitrous oxide. 2 Nitric oxide + 2 Ferrocytochrome c + 2 H+ <=> Nitrous oxide + 2 Ferricytochrome c + H2O (R00294, EC 1.7.2.5). Catalysed by nitric oxide reductase subunit C: norC (DK53_2901); nitric oxide reductase subunit B: norB (DK53_2900).
4. Nitrous oxide <=> Nitrogen. Nitrogen + 2 Ferricytochrome c + H2O <=> Nitrous oxide + 2 Ferrocytochrome c + 2 H+ (R02804, EC 1.7.2.4). Catalysed by nitrous-oxide reductase: nosZ (DK53_2877).

## Entner-Doudoroff pathway, glucose-6P => glyceraldehyde-3P + pyruvate (module M00008, complete in this genome)
1. beta-D-Glucose 6-phosphate <=> D-Glucono-1,5-lactone 6-phosphate. Reaction R02736 (zwf), as in step 1 of module M00004.
2. D-Glucono-1,5-lactone 6-phosphate <=> 6-Phospho-D-gluconate. Reaction R02035 (pgl), as in step 2 of module M00004.
3. 6-Phospho-D-gluconate <=> 2-Dehydro-3-deoxy-6-phospho-D-gluconate. 6-Phospho-D-gluconate <=> 2-Dehydro-3-deoxy-6-phospho-D-gluconate + H2O (R02036, EC 4.2.1.12). Catalysed by phosphogluconate dehydratase: edd (DK53_2448).
4. 2-Dehydro-3-deoxy-6-phospho-D-gluconate <=> D-Glyceraldehyde 3-phosphate + Pyruvate (R05605, EC 4.1.2.14). Catalysed by 2-dehydro-3-deoxyphosphogluconate aldolase / (4S)-4-hydroxy-2-oxoglutarate aldolase: eda (DK53_3050).

## Assimilatory sulfate reduction, sulfate => H2S (module M00176, complete in this genome)
1. Sulfate <=> Adenylyl sulfate. ATP + Sulfate <=> Diphosphate + Adenylyl sulfate (R00529, EC 2.7.7.4). Catalysed by bifunctional enzyme CysN/CysC: cysC (DK53_202); sulfate adenylyltransferase subunit 2: cysD (DK53_201).
2. Adenylyl sulfate <=> 3'-Phosphoadenylyl sulfate. ATP + Adenylyl sulfate <=> ADP + 3'-Phosphoadenylyl sulfate (R00509, EC 2.7.1.25). Catalysed by bifunctional enzyme CysN/CysC: cysC.
3. 3'-Phosphoadenylyl sulfate <=> Sulfite. Thioredoxin + 3'-Phosphoadenylyl sulfate <=> Thioredoxin disulfide + Sulfite + Adenosine 3',5'-bisphosphate (R02021, EC 1.8.4.8). Catalysed by phosphoadenosine phosphosulfate reductase: cysH (DK53_192).
4. Sulfite <=> Hydrogen sulfide. Hydrogen sulfide + 3 NADP+ + 3 H2O <=> Sulfite + 3 NADPH + 3 H+ (R00858, EC 1.8.1.2). Catalysed by sulfite reductase (NADPH) flavoprotein alpha-component: DK53_2913; sulfite reductase (NADPH) hemoprotein beta-component: DK53_191.

## CAM (Crassulacean acid metabolism), light (module M00169, complete in this genome)
1. (S)-Malate <=> Pyruvate + CO2. (S)-Malate + NADP+ <=> Pyruvate + CO2 + NADPH + H+ (R00216, EC 1.1.1.40). Catalysed by malate dehydrogenase (oxaloacetate-decarboxylating)(NADP+): dme (DK53_1005), DK53_157, DK53_158.
2. Pyruvate <=> Phosphoenolpyruvate. ATP + Pyruvate + Orthophosphate <=> AMP + Phosphoenolpyruvate + Diphosphate (R00206, EC 2.7.9.1). Catalysed by pyruvate, orthophosphate dikinase: ppdK (DK53_521).

## Reductive pentose phosphate cycle (Calvin cycle) (module M00165, partly present)
1. CO2 + D-Ribulose 1,5-bisphosphate <=> 3-Phospho-D-glycerate. Reaction R00024. No gene is listed for this step.
2. 3-Phospho-D-glycerate <=> 3-Phospho-D-glyceroyl phosphate. ATP + 3-Phospho-D-glycerate <=> ADP + 3-Phospho-D-glyceroyl phosphate (R01512, EC 2.7.2.3). Catalysed by phosphoglycerate kinase: DK53_1674.
3. 3-Phospho-D-glyceroyl phosphate <=> D-Glyceraldehyde 3-phosphate. D-Glyceraldehyde 3-phosphate + Orthophosphate + NAD+ <=> 3-Phospho-D-glyceroyl phosphate + NADH + H+ (R01061, EC 1.2.1.12). Catalysed by glyceraldehyde 3-phosphate dehydrogenase (phosphorylating): gap (DK53_1673).
4. D-Glyceraldehyde 3-phosphate <=> Glycerone phosphate (R01015, EC 5.3.1.1). Catalysed by triosephosphate isomerase (TIM): tpiA (DK53_1127).
5. D-Glyceraldehyde 3-phosphate + Glycerone phosphate <=> D-Fructose 1,6-bisphosphate. D-Fructose 1,6-bisphosphate <=> Glycerone phosphate + D-Glyceraldehyde 3-phosphate (R01068, EC 4.1.2.13). Catalysed by fructose-bisphosphate aldolase, class II: fba (DK53_2365).
6. D-Fructose 1,6-bisphosphate <=> D-Fructose 6-phosphate. D-Fructose 1,6-bisphosphate + H2O <=> D-Fructose 6-phosphate + Orthophosphate (R00762, EC 3.1.3.11). Catalysed by fructose-1,6-bisphosphatase I: DK53_2364; fructose-1,6-bisphosphatase II / sedoheptulose-1,7-bisphosphatase: glpX (DK53_1252).
7. D-Fructose 6-phosphate + D-Glyceraldehyde 3-phosphate <=> D-Erythrose 4-phosphate + D-Xylulose 5-phosphate. Reaction R01067 (tkt), as in step 8 of module M00004.
8. D-Erythrose 4-phosphate + Glycerone phosphate <=> Sedoheptulose 1,7-bisphosphate. Sedoheptulose 1,7-bisphosphate <=> Glycerone phosphate + D-Erythrose 4-phosphate (R01829, EC 4.1.2.13). Catalysed by fructose-bisphosphate aldolase, class II: fba.
9. From the product of step 7: D-Erythrose 4-phosphate + D-Fructose 6-phosphate <=> Sedoheptulose 7-phosphate + D-Glyceraldehyde 3-phosphate. Reaction R08575 (fsa), as in step 7 of module M00004.
10. From the product of step 8: Sedoheptulose 1,7-bisphosphate <=> Sedoheptulose 7-phosphate. Sedoheptulose 1,7-bisphosphate + H2O <=> Sedoheptulose 7-phosphate + Orthophosphate (R01845, EC 3.1.3.11, 3.1.3.37). Catalysed by fructose-1,6-bisphosphatase II / sedoheptulose-1,7-bisphosphatase: glpX.
11. Sedoheptulose 7-phosphate + D-Glyceraldehyde 3-phosphate <=> D-Ribose 5-phosphate + D-Xylulose 5-phosphate. Reaction R01641 (tkt), as in step 6 of module M00004.
12. D-Ribose 5-phosphate <=> D-Ribulose 5-phosphate. Reaction R01056 (rpiA), as in step 5 of module M00004.
13. From the product of step 11: D-Xylulose 5-phosphate <=> D-Ribulose 5-phosphate. Reaction R01529 (rpe), as in step 4 of module M00004.
14. D-Ribulose 5-phosphate <=> D-Ribulose 1,5-bisphosphate. Reaction R01523. No gene is listed for this step.

## Reductive citrate cycle (Arnon-Buchanan cycle) (module M00173, partly present)
1. Acetyl-CoA <=> Pyruvate. Reaction R01196 or R10866. No gene is listed for this step.
2. Pyruvate <=> Phosphoenolpyruvate. Reaction R00206 (ppdK), as in step 2 of module M00169.
3. Phosphoenolpyruvate <=> Oxaloacetate. Reaction R00345. No gene is listed for this step.
* Alternative to steps 2-3: Pyruvate <=> Oxaloacetate. ATP + Pyruvate + HCO3- <=> ADP + Orthophosphate + Oxaloacetate (R00344, EC 6.4.1.1). Catalysed by pyruvate carboxylase: pyc (DK53_1717).
4. Oxaloacetate <=> (S)-Malate. (S)-Malate + NAD+ <=> Oxaloacetate + NADH + H+ (R00342, EC 1.1.1.37). Catalysed by malate dehydrogenase: mdh (DK53_1854).
5. (S)-Malate <=> Fumarate. (S)-Malate <=> Fumarate + H2O (R01082, EC 4.2.1.2). Catalysed by fumarate hydratase, class I: DK53_947; fumarate hydratase, class II: fumC (DK53_2951).
6. Fumarate <=> Succinate. Quinone + Succinate <=> Hydroquinone + Fumarate (R02164, EC 1.3.5.1). Catalysed by succinate dehydrogenase flavoprotein subunit: sdhA (DK53_1829); succinate dehydrogenase iron-sulfur subunit: DK53_1828; succinate dehydrogenase cytochrome b subunit: sdhC (DK53_1831); succinate dehydrogenase membrane anchor subunit: sdhD (DK53_1830).
7. Succinate <=> Succinyl-CoA. ATP + Succinate + CoA <=> ADP + Orthophosphate + Succinyl-CoA (R00405, EC 6.2.1.5). Catalysed by succinyl-CoA synthetase alpha subunit: sucD (DK53_1852); succinyl-CoA synthetase beta subunit: sucC (DK53_1853).
8. Succinyl-CoA <=> 2-Oxoglutarate. Reaction R01197. No gene is listed for this step.
9. 2-Oxoglutarate <=> Isocitrate. Isocitrate + NADP+ <=> 2-Oxoglutarate + CO2 + NADPH + H+ (R00267, EC 1.1.1.42). Catalysed by isocitrate dehydrogenase: DK53_1183.
10. Isocitrate <=> cis-Aconitate. Isocitrate <=> cis-Aconitate + H2O (R01900, EC 4.2.1.3). Catalysed by aconitate hydratase: acnA (DK53_107).
11. cis-Aconitate <=> Citrate. Citrate <=> cis-Aconitate + H2O (R01325, EC 4.2.1.3). Catalysed by aconitate hydratase: acnA.
12. Citrate <=> (3S)-Citryl-CoA. Reaction R01322. No gene is listed for this step.
13. (3S)-Citryl-CoA <=> Oxaloacetate + Acetyl-CoA. Reaction R00354. No gene is listed for this step.

## Galacturonate degradation, bacteria, galacturonate => pyruvate + glyceraldehyde-3P (module M00631, partly present)
1. D-Galacturonate <=> D-Tagaturonate (R01983, EC 5.3.1.12). Catalysed by glucuronate isomerase: uxaC (DK53_2415), DK53_2416.
2. D-Tagaturonate <=> D-Altronate. Reaction R02555. No gene is listed for this step.
3. D-Altronate <=> 2-Dehydro-3-deoxy-D-gluconate. Reaction R01540. No gene is listed for this step.
4. 2-Dehydro-3-deoxy-D-gluconate <=> 2-Dehydro-3-deoxy-6-phospho-D-gluconate. ATP + 2-Dehydro-3-deoxy-D-gluconate <=> ADP + 2-Dehydro-3-deoxy-6-phospho-D-gluconate (R01541, EC 2.7.1.45). Catalysed by 2-dehydro-3-deoxygluconokinase: DK53_853.
5. 2-Dehydro-3-deoxy-6-phospho-D-gluconate <=> Pyruvate + D-Glyceraldehyde 3-phosphate. Reaction R05605 (eda), as in step 4 of module M00008.

## Further reactions
* Acetyl-CoA <=> Malonyl-CoA. ATP + Acetyl-CoA + HCO3- <=> ADP + Orthophosphate + Malonyl-CoA (R00742, EC 6.4.1.2). Catalysed by acetyl-CoA carboxylase, biotin carboxylase subunit: accC (DK53_899); acetyl-CoA carboxylase carboxyl transferase subunit alpha: accA (DK53_1949); acetyl-CoA carboxylase carboxyl transferase subunit beta: accD (DK53_2023); acetyl-CoA carboxylase biotin carboxyl carrier protein: accB (DK53_900).
* 3-Hydroxypropionyl-CoA <=> Propenoyl-CoA. 3-Hydroxypropionyl-CoA <=> Propenoyl-CoA + H2O (R03045, EC 4.2.1.17). Catalysed by enoyl-CoA hydratase: DK53_17, DK53_2156; 3-hydroxyacyl-CoA dehydrogenase / enoyl-CoA hydratase / 3-hydroxybutyryl-CoA epimerase: DK53_2434.
* Propanoyl-CoA <=> (S)-Methylmalonyl-CoA. ATP + Propanoyl-CoA + HCO3- <=> ADP + Orthophosphate + (S)-Methylmalonyl-CoA (R01859, EC 6.4.1.3). Catalysed by propionyl-CoA carboxylase alpha subunit: pccA (DK53_1173); propionyl-CoA carboxylase beta subunit: pccB (DK53_1172).
* (S)-Methylmalonyl-CoA <=> (R)-Methylmalonyl-CoA. (R)-Methylmalonyl-CoA <=> (S)-Methylmalonyl-CoA (R02765, EC 5.1.99.1). Catalysed by methylmalonyl-CoA/ethylmalonyl-CoA epimerase: mce (DK53_819).
* (R)-Methylmalonyl-CoA <=> Succinyl-CoA (R00833, EC 5.4.99.2). Catalysed by methylmalonyl-CoA mutase: DK53_1175.
* 3-Methylfumaryl-CoA <=> (3S)-Citramalyl-CoA. 3-Methylfumaryl-CoA + H2O <=> (3S)-Citramalyl-CoA (R09282, EC 4.2.1.153). Catalysed by 3-methylfumaryl-CoA hydratase: DK53_2974.
* Crotonoyl-CoA <=> (S)-3-Hydroxybutanoyl-CoA. (S)-3-Hydroxybutanoyl-CoA <=> Crotonoyl-CoA + H2O (R03026, EC 4.2.1.17). Catalysed by enoyl-CoA hydratase: DK53_17, DK53_2156; 3-hydroxyacyl-CoA dehydrogenase / enoyl-CoA hydratase / 3-hydroxybutyryl-CoA epimerase: DK53_2434.
* (S)-3-Hydroxybutanoyl-CoA <=> Acetoacetyl-CoA. (S)-3-Hydroxybutanoyl-CoA + NAD+ <=> Acetoacetyl-CoA + NADH + H+ (R01975, EC 1.1.1.35). Catalysed by 3-hydroxyacyl-CoA dehydrogenase / enoyl-CoA hydratase / 3-hydroxybutyryl-CoA epimerase: DK53_2434.
* Acetoacetyl-CoA <=> Acetyl-CoA. 2 Acetyl-CoA <=> CoA + Acetoacetyl-CoA (R00238, EC 2.3.1.9). Catalysed by acetyl-CoA C-acetyltransferase: phbA (DK53_1709), DK53_2433, DK53_2752.
* Catechol <=> 2-Hydroxymuconate semialdehyde. Catechol + Oxygen <=> 2-Hydroxymuconate semialdehyde (R00816, EC 1.13.11.2). Catalysed by catechol 2,3-dioxygenase: DK53_844.
* 4-Methylcatechol <=> 2-Hydroxy-5-methyl-cis,cis-muconic semialdehyde. 4-Methylcatechol + Oxygen <=> 2-Hydroxy-5-methyl-cis,cis-muconic semialdehyde (R05295, EC 1.13.11.2). Catalysed by catechol 2,3-dioxygenase: DK53_844.
* (2S)-Ethylmalonyl-CoA <=> (2R)-Ethylmalonyl-CoA (R09979, EC 5.1.99.1). Catalysed by methylmalonyl-CoA/ethylmalonyl-CoA epimerase: mce.
* Oxaloacetate + Acetyl-CoA <=> Citrate. Citrate + CoA <=> Acetyl-CoA + H2O + Oxaloacetate (R00351, EC 2.3.3.1). Catalysed by citrate synthase: gltA (DK53_1136).
* Isocitrate <=> Oxalosuccinate. Isocitrate + NADP+ <=> Oxalosuccinate + NADPH + H+ (R01899, EC 1.1.1.42). Catalysed by isocitrate dehydrogenase: DK53_1183.
* Oxalosuccinate <=> 2-Oxoglutarate. Oxalosuccinate <=> 2-Oxoglutarate + CO2 (R00268, EC 1.1.1.42). Catalysed by isocitrate dehydrogenase: DK53_1183.
* 2-Oxoglutarate <=> L-Glutamate. L-Glutamate + NADP+ + H2O <=> 2-Oxoglutarate + Ammonia + NADPH + H+ (R00248, EC 1.4.1.13, 1.4.1.4). Catalysed by glutamate dehydrogenase (NADP+): gdhA (DK53_233); glutamate synthase (NADPH) large chain: DK53_3080; glutamate synthase (NADPH) small chain: gltD (DK53_3079).
* 5-Oxopentanoate <=> Glutarate. 5-Oxopentanoate + NAD+ + H2O <=> Glutarate + NADH + H+ (R02401, EC 1.2.1.20). Catalysed by succinate-semialdehyde dehydrogenase / glutarate-semialdehyde dehydrogenase: DK53_1595, DK53_2168, DK53_2781.
* (S)-2-Hydroxyglutarate <=> 2-Oxoglutarate. (S)-2-Hydroxyglutarate + Quinone <=> 2-Oxoglutarate + Hydroquinone (R12217, EC 1.1.5.13). Catalysed by (S)-2-hydroxyglutarate dehydrogenase: DK53_2235.
* Glutarate <=> Glutaryl-CoA. Glutarate + Succinyl-CoA <=> Glutaryl-CoA + Succinate (R13035, EC 2.8.3.-). Catalysed by glutaryl-CoA transferase: DK53_2921.
* Glutaryl-CoA <=> Crotonoyl-CoA. Glutaryl-CoA + Electron-transferring flavoprotein <=> Crotonoyl-CoA + Reduced electron-transferring flavoprotein + CO2 (R02488, EC 1.3.8.6). Catalysed by glutaryl-CoA dehydrogenase: DK53_1075.
* D-Lysine <=> 6-Amino-2-oxohexanoate (R13034). Catalysed by D-lysine oxidase: DK53_2586.
* Delta1-Piperideine-2-carboxylate <=> L-Pipecolate. L-Pipecolate + NADP+ <=> Delta1-Piperideine-2-carboxylate + NADPH + H+ (R02203, EC 1.5.1.21). Catalysed by delta1-piperideine-2-carboxylate reductase: DK53_2907.
* L-Pipecolate <=> (S)-2,3,4,5-Tetrahydropyridine-2-carboxylate. (S)-2,3,4,5-Tetrahydropyridine-2-carboxylate <=> L-Pipecolate (R08414). Catalysed by L-pipecolate oxidase: DK53_2332.
* L-2-Aminoadipate 6-semialdehyde <=> L-2-Aminoadipate (R13037). Catalysed by L-aminoadipate-semialdehyde dehydrogenase: DK53_2329.
* 2-Oxoadipate <=> (R)-2-Hydroxyglutarate. 2-Oxoadipate + Oxygen <=> (R)-2-Hydroxyglutarate + CO2 (R13011, EC 1.13.11.93). Catalysed by 2-oxoadipate dioxygenase/decarboxylase: DK53_2330.
* Glycine <=> L-Serine. 5,10-Methylenetetrahydrofolate + Glycine + H2O <=> Tetrahydrofolate + L-Serine (R00945, EC 2.1.2.1). Catalysed by glycine hydroxymethyltransferase: DK53_766.
* Hydroxypyruvate <=> D-Glycerate. D-Glycerate + NAD+ <=> Hydroxypyruvate + NADH + H+ (R01388, EC 1.1.1.26, 1.1.1.81). Catalysed by glyoxylate reductase: DK53_10; glyoxylate/hydroxypyruvate reductase: DK53_23.
* D-Glycerate <=> 2-Phospho-D-glycerate. D-Glycerate + ATP <=> 2-Phospho-D-glycerate + ADP (R08572, EC 2.7.1.165). Catalysed by glycerate 2-kinase: DK53_391.
* 2-Phospho-D-glycerate <=> Phosphoenolpyruvate. 2-Phospho-D-glycerate <=> Phosphoenolpyruvate + H2O (R00658, EC 4.2.1.11). Catalysed by enolase 1/2/3: eno (DK53_1122).
* trans-Cinnamate <=> cis-3-(3-Carboxyethenyl)-3,5-cyclohexadiene-1,2-diol. trans-Cinnamate + Oxygen + NADH + H+ <=> cis-3-(3-Carboxyethenyl)-3,5-cyclohexadiene-1,2-diol + NAD+ (R06783, EC 1.14.12.19). Catalysed by 3-phenylpropionate/trans-cinnamate dioxygenase ferredoxin reductase component: thcD (DK53_2494).
* 5-Carboxy-2-pentenoyl-CoA <=> (3S)-3-Hydroxyadipyl-CoA. 5-Carboxy-2-pentenoyl-CoA + H2O <=> (3S)-3-Hydroxyadipyl-CoA (R06942, EC 4.2.1.17). Catalysed by enoyl-CoA hydratase: DK53_17, DK53_2156; 3-hydroxyacyl-CoA dehydrogenase / enoyl-CoA hydratase / 3-hydroxybutyryl-CoA epimerase: DK53_2434.
* (3S)-3-Hydroxyadipyl-CoA <=> 3-Oxoadipyl-CoA. (3S)-3-Hydroxyadipyl-CoA + NAD+ <=> 3-Oxoadipyl-CoA + NADH + H+ (R06941, EC 1.1.1.157, 1.1.1.35). Catalysed by 3-hydroxybutyryl-CoA dehydrogenase: DK53_1890, DK53_2157, DK53_2922; 3-hydroxyacyl-CoA dehydrogenase / enoyl-CoA hydratase / 3-hydroxybutyryl-CoA epimerase: DK53_2434.
* 3-Oxoadipyl-CoA <=> Succinyl-CoA. Succinyl-CoA + Acetyl-CoA <=> CoA + 3-Oxoadipyl-CoA (R00829, EC 2.3.1.174). Catalysed by 3-oxoadipyl-CoA thiolase: pcaF (DK53_2580).
* Acetate <=> Acetyl phosphate. ATP + Acetate <=> ADP + Acetyl phosphate (R00315, EC 2.7.2.1). Catalysed by acetate kinase: ackA (DK53_2794).
* Acetate <=> Acetyl-CoA. ATP + Acetate + CoA <=> AMP + Diphosphate + Acetyl-CoA (R00235, EC 6.2.1.1). Catalysed by acetyl-CoA synthetase: acs (DK53_1743), DK53_2750.
* 10-Formyltetrahydrofolate <=> 5,10-Methenyltetrahydrofolate. 5,10-Methenyltetrahydrofolate + H2O <=> 10-Formyltetrahydrofolate + H+ (R01655, EC 3.5.4.9). Catalysed by methylenetetrahydrofolate dehydrogenase (NADP+) / methenyltetrahydrofolate cyclohydrolase: DK53_2447.
* 5,10-Methenyltetrahydrofolate <=> 5,10-Methylenetetrahydrofolate. 5,10-Methylenetetrahydrofolate + NADP+ <=> 5,10-Methenyltetrahydrofolate + NADPH (R01220, EC 1.5.1.5). Catalysed by methylenetetrahydrofolate dehydrogenase (NADP+) / methenyltetrahydrofolate cyclohydrolase: DK53_2447.
* 5,10-Methylenetetrahydrofolate <=> 5-Methyltetrahydrofolate. 5-Methyltetrahydrofolate + NAD+ <=> 5,10-Methylenetetrahydrofolate + NADH + H+ (R07168, EC 1.5.1.54). Catalysed by methylenetetrahydrofolate reductase (NADH): metF (DK53_1416).
* (2R)-3-Sulfolactate <=> 3-Sulfopyruvate. (2R)-3-Sulfolactate + NAD+ <=> 3-Sulfopyruvate + NADH + H+ (R07136, EC 1.1.1.37). Catalysed by malate dehydrogenase: mdh.
* L-Aspartate <=> 4-Phospho-L-aspartate. ATP + L-Aspartate <=> ADP + 4-Phospho-L-aspartate (R00480, EC 2.7.2.4). Catalysed by aspartate kinase: DK53_1801.
* 4-Phospho-L-aspartate <=> L-Aspartate 4-semialdehyde. L-Aspartate 4-semialdehyde + Orthophosphate + NADP+ <=> 4-Phospho-L-aspartate + NADPH + H+ (R02291, EC 1.2.1.11). Catalysed by aspartate-semialdehyde dehydrogenase: asd (DK53_2351).
* 2-Hydroxy-5-carboxymethylmuconate semialdehyde <=> 5-Carboxymethyl-2-hydroxymuconate. 2-Hydroxy-5-carboxymethylmuconate semialdehyde + NAD+ + H2O <=> 5-Carboxymethyl-2-hydroxymuconate + NADH + H+ (R04418, EC 1.2.1.60). Catalysed by 5-carboxymethyl-2-hydroxymuconic-semialdehyde dehydrogenase: hpaE (DK53_3174).
* 5-Carboxymethyl-2-hydroxymuconate <=> 5-Carboxy-2-oxohept-3-enedioate (R04379, EC 5.3.3.10). Catalysed by 5-carboxymethyl-2-hydroxymuconate isomerase: DK53_3173.
* 3-Oxopropanoate <=> Acetyl-CoA. 3-Oxopropanoate + CoA + NAD+ <=> Acetyl-CoA + CO2 + NADH + H+ (R00705, EC 1.2.1.18, 1.2.1.27). Catalysed by malonate-semialdehyde dehydrogenase (acetylating) / methylmalonate-semialdehyde dehydrogenase: mmsA (DK53_1761).
* 3-Oxopropanoate <=> Acetyl-CoA. 3-Oxopropanoate + CoA + NADP+ <=> Acetyl-CoA + CO2 + NADPH + H+ (R00706, EC 1.2.1.18). Catalysed by malonate-semialdehyde dehydrogenase (acetylating) / methylmalonate-semialdehyde dehydrogenase: mmsA.
* Oxaloacetate <=> Phosphoenolpyruvate. ATP + Oxaloacetate <=> ADP + Phosphoenolpyruvate + CO2 (R00341, EC 4.1.1.49). Catalysed by phosphoenolpyruvate carboxykinase (ATP): pckA (DK53_2009).
* 2-Oxo-2,3-dihydrofuran-5-acetate <=> 3-Oxoadipate. 2-Oxo-2,3-dihydrofuran-5-acetate + H2O <=> 3-Oxoadipate (R02991, EC 3.1.1.24). Catalysed by 3-oxoadipate enol-lactonase: pcaD (DK53_2573).
* 3-(Methylthio)propanoyl-CoA <=> 3-(Methylthio)acryloyl-CoA. 3-(Methylthio)propanoyl-CoA + Acceptor <=> 3-(Methylthio)acryloyl-CoA + Reduced acceptor (R11130, EC 1.3.99.41). Catalysed by 3-(methylsulfanyl)propanoyl-CoA dehydrogenase: DK53_2432, DK53_439.
* Nitrate <=> Nitrite. Nitrate + Hydroquinone <=> Nitrite + Quinone + H2O (R09497, EC 1.7.5.1). Catalysed by nitrate reductase / nitrite oxidoreductase, alpha subunit: DK53_2854; nitrate reductase / nitrite oxidoreductase, beta subunit: narH; nitrate reductase gamma subunit: narI.
* Thiosulfate <=> Tetrathionate. 2 Thiosulfate + 2 Ferricytochrome c <=> Tetrathionate + 2 Ferrocytochrome c (R00029, EC 1.8.2.2). Catalysed by thiosulfate dehydrogenase: DK53_2808.
* (Z)-But-2-ene-1,2,3-tricarboxylate <=> (2S,3R)-3-Hydroxybutane-1,2,3-tricarboxylate. (2S,3R)-3-Hydroxybutane-1,2,3-tricarboxylate <=> (Z)-But-2-ene-1,2,3-tricarboxylate + H2O (R04425, EC 4.2.1.99). Catalysed by aconitate hydratase A / 2-methylisocitrate dehydratase: acnA.
* Acetaldehyde <=> Acetate. Acetaldehyde + NAD+ + H2O <=> Acetate + NADH + H+ (R00710, EC 1.2.1.3). Catalysed by aldehyde dehydrogenase (NAD+): DK53_211, DK53_2225, aldA (DK53_2546).
* Acetaldehyde <=> Acetate. Acetaldehyde + NADP+ + H2O <=> Acetate + NADPH + H+ (R00711, EC 1.2.1.-). Catalysed by aldehyde dehydrogenase: DK53_210.
* Glycolate <=> Glyoxylate. Glycolate + NADP+ <=> Glyoxylate + NADPH + H+ (R00465, EC 1.1.1.79). Catalysed by glyoxylate/hydroxypyruvate reductase: DK53_23.
* Glycolate <=> Glyoxylate. Glycolate + Oxygen <=> Glyoxylate + Hydrogen peroxide (R00475, EC 1.1.3.15). Catalysed by glycolate dehydrogenase FAD-linked subunit: DK53_2963; glycolate dehydrogenase FAD-binding subunit: DK53_2962; glycolate dehydrogenase iron-sulfur subunit: DK53_2961.
* Glycolate <=> Glyoxylate. Glycolate + Acceptor <=> Glyoxylate + Reduced acceptor (R00476, EC 1.1.99.14). Catalysed by glycolate dehydrogenase FAD-linked subunit: DK53_2963; glycolate dehydrogenase FAD-binding subunit: DK53_2962; glycolate dehydrogenase iron-sulfur subunit: DK53_2961.
* Glycolate <=> Glyoxylate. Glycolate + NAD+ <=> Glyoxylate + NADH + H+ (R00717, EC 1.1.1.26). Catalysed by glyoxylate reductase: DK53_10.
* Succinate <=> Succinyl-CoA. Succinyl-CoA + Acetate <=> Acetyl-CoA + Succinate (R10343, EC 2.8.3.18). Catalysed by succinyl-CoA:acetate CoA-transferase: DK53_1044.
* (S)-Malate <=> Glyoxylate. (S)-Malate + CoA <=> Acetyl-CoA + H2O + Glyoxylate (R00472, EC 2.3.3.9). Catalysed by malate synthase: glcB (DK53_1601).
* Pyruvate <=> Phosphoenolpyruvate. ATP + Pyruvate <=> ADP + Phosphoenolpyruvate (R00200, EC 2.7.1.40). Catalysed by pyruvate kinase: pyk (DK53_1692).
* Pyruvate <=> Acetyl-CoA. Pyruvate + CoA + NAD+ <=> Acetyl-CoA + CO2 + NADH + H+ (R00209, EC 1.2.1.104). Catalysed by pyruvate dehydrogenase E1 component subunit alpha: pdhA (DK53_1119); pyruvate dehydrogenase E1 component subunit beta: DK53_1118; dihydrolipoyl dehydrogenase: lpdA (DK53_1116), lpdA (DK53_1846), lpdA (DK53_2681); pyruvate dehydrogenase E2 component (dihydrolipoyllysine-residue acetyltransferase): DK53_1117, DK53_3096.
* Pyruvate + Succinate semialdehyde <=> 2,4-Dihydroxyhept-2-enedioate. Succinate semialdehyde + Pyruvate <=> 2,4-Dihydroxyhept-2-enedioate (R01647, EC 4.1.2.52). Catalysed by 4-hydroxy-2-oxoheptanedioate aldolase: hpaI (DK53_2084), DK53_842.
